Glycolysis / Gluconeogenesis in Streptococcus sp. 1643
Subsystem of 2576376.3 (emmamglass/PATHGENN), a genome-scale metabolic model of Streptococcus sp. 1643. It holds 24 reactions and 33 genes.
The model file names no subsystems; reactions are grouped by the subsystem or pathway that their identifiers have in BiGG, VMH, KEGG or MetaCyc, so a group may be only a fragment of its pathway.
Gene identifiers with a prefix, such as fmo:C4N19_01680, appear to be sequence matches in KEGG and can belong to other species.

1. ATP:alpha-D-glucose 6-phosphotransferase (rxn38359_c), EC 2.7.1.1, 2.7.1.2
   ALPHA-D-GLUCOSE + ATP ⇌ ADP + H+ + 6-O-phosphonato-alpha-D-glucopyranose  (cytosol)
   Genes: fmo:C4N19_01680 or cbe:Cbei_4565 or sor:SOR_0689 or myl:C3E77_01360

2. RXN-6182 (rxn38399_c), EC 5.3.1.9
   6-O-phosphonato-alpha-D-glucopyranose ⇌ 6-O-phosphonato-beta-D-fructofuranose  (cytosol)
   Genes: stra:ATM98_06300

3. 6-phosphofructokinase (rxn38004_c), EC 2.7.1.11
   ATP + 6-O-phosphonato-beta-D-fructofuranose ⇌ ADP + H+ + 1,6-di-O-phosphonato-beta-D-fructofuranose  (cytosol)
   Genes: stv:V470_05360

4. 1,6-Diphosphofructose aldolase (rxn38097_c), EC 4.1.2.13
   1,6-di-O-phosphonato-beta-D-fructofuranose ⇌ Glycerone-phosphate + Glyceraldehyde3-phosphate  (cytosol)
   Genes: sor:SOR_1434

5. Triosephosphate Isomerase (rxn33035_c), EC 5.3.1.1
   Glyceraldehyde3-phosphate ⇌ Glycerone-phosphate  (cytosol)
   Genes: sgw:D7D53_01530

6. 3-phosphoglyceraldehyde dehydrogenase (rxn38113_c), EC 1.2.1.12, 1.2.1.59
   NAD + Phosphate + Glyceraldehyde3-phosphate ⇌ NADH + H+ + 1,3-Bisphospho-D-glycerate  (cytosol)
   Genes: sor:SOR_0188

7. 3-PGK (rxn38257_c), EC 2.7.2.3
   3-Phosphoglycerate + ATP ⇌ 1,3-Bisphospho-D-glycerate + ADP  (cytosol)
   Genes: dsd:GD606_04755 or sgo:SGO_0209

8. D-glyceraldehyde 3-phosphate:NADP+ oxidoreductase (rxn00779_c), EC 1.2.1.9
   H2O + NADP + Glyceraldehyde3-phosphate ⇌ NADPH + 2 H+ + 3-Phosphoglycerate  (cytosol)
   Genes: sor:SOR_0960

9. 2-Phospho-D-glycerate 2,3-phosphomutase (rxn35234_c), EC 5.4.2.1, 5.4.2.11, 5.4.2.12
   3-Phosphoglycerate ⇌ 2-Phospho-D-glycerate  (cytosol)
   Genes: sor:SOR_0591 or stv:V470_06975 or dfc:DFI_06060

10. 14-3-2-protein (rxn37953_c), EC 4.2.1.11
   2-Phospho-D-glycerate ⇌ H2O + Phosphoenolpyruvate  (cytosol)
   Genes: sor:SOR_0968

11. ATP:pyruvate 2-O-phosphotransferase (rxn35242_c), EC 2.7.1.40
   ADP + Phosphoenolpyruvate + H+ ⇌ ATP + Pyruvate  (cytosol)
   Genes: ssa:SSA_0848

12. pyruvate dehydrogenase E1 component alpha subunit (rxn31361_c), EC 1.2.4.1, 2.2.1.6, 4.1.1.1
   Pyruvate + TPP + H+ → CO2 + 2-Hydroxyethyl-ThPP  (cytosol)
   Genes: sor:SOR_1680 or sor:SOR_1679 or sgo:SGO_1132 or sor:SOR_0987

13. 2-(alpha-Hydroxyethyl)thiamine diphosphate:lipoamide (rxn34254_c), EC 1.2.4.1
   Lipoamide + 2-Hydroxyethyl-ThPP ⇌ TPP + S-Acetyldihydrolipoamide  (cytosol)
   Genes: sgo:SGO_1132 or sor:SOR_0987

14. DIHYDLIPACETRANS-RXN (rxn38077_c), EC 2.3.1.12
   Dihydrolipoamide + Acetyl-CoA ⇌ S-Acetyldihydrolipoamide + CoA  (cytosol)
   Genes: stv:V470_04570

15. (S)-Lactate:NAD+ oxidoreductase (rxn34240_c), EC 1.1.1.27
   L-Lactate + NAD ⇌ NADH + Pyruvate + H+  (cytosol)
   Genes: sor:SOR_0845

16. Salicin 6-phosphate glucohydrolase (rxn03482_c), EC 3.2.1.86
   Salicin-6P + H2O ⇌ Saligenin + beta-D-Glucose 6-phosphate  (cytosol)
   Genes: scp:HMPREF0833_10339 or stv:V470_08735

17. Glucokinase (rxn33404_c), EC 2.7.1.1, 2.7.1.2
   beta-D-Glucose + ATP ⇌ ADP + H+ + beta-D-Glucose 6-phosphate  (cytosol)
   Genes: fmo:C4N19_01680 or cbe:Cbei_4565 or sor:SOR_0689 or myl:C3E77_01360

18. Arbutin 6-phosphate glucohydrolase (rxn03481_c), EC 3.2.1.86
   Arbutin-6P + H2O ⇌ Quinol + beta-D-Glucose 6-phosphate  (cytosol)
   Genes: scp:HMPREF0833_10339 or stv:V470_08735

19. Glucose-6-Phosphate Isomerase (rxn34220_c), EC 5.1.3.15, 5.3.1.9
   D-glucose-6-phosphate ⇌ beta-D-Glucose 6-phosphate  (cytosol)
   Genes: stra:ATM98_06300

20. Glucose-6-Phosphate Isomerase (rxn33486_c), EC 5.3.1.9
   beta-D-Glucose 6-phosphate ⇌ D-fructose-6-phosphate  (cytosol)
   Genes: stra:ATM98_06300

21. Aldose 1-epimerase (rxn34185_c), EC 5.1.3.3
   D-Glucose ⇌ beta-D-Glucose  (cytosol)
   Genes: synp:Syn7502_02178 or ssv:SSU98_0443 or sor:SOR_0063

22. Phosphoglucomutase (rxn33867_c), EC 5.4.2.2, 5.4.2.5
   Glucose-1-phosphate ⇌ D-glucose-6-phosphate  (cytosol)
   Genes: sgw:D7D53_03910 or salx:SALLE_v1c03860

23. ALCOHOL-DEHYDROG-RXN (rxn38034_c), EC 1.1.1.1, 1.1.1.71
   Ethanol + NAD ⇌ NADH + H+ + Acetaldehyde  (cytosol)
   Genes: sor:SOR_0187 or ene:ENT_01630

24. Enzyme N6-(Dihydrolipoyl)Lysine:Nad+ Oxidoreductase; Dihydrolipoyl Dehydrogenase (rxn31329_c), EC 1.8.1.4
   Dihydrolipoamide-E + NAD ⇌ Enzyme N6-(lipoyl)lysine + NADH + H+  (cytosol)
   Genes: sor:SOR_0990

Genes: sor:SOR_1680, sor:SOR_1679, sgo:SGO_1132, sor:SOR_0987, fmo:C4N19_01680, cbe:Cbei_4565, sor:SOR_0689, myl:C3E77_01360, dsd:GD606_04755, sgo:SGO_0209, sor:SOR_0591, stv:V470_06975, dfc:DFI_06060, sor:SOR_0968, stv:V470_04570, scp:HMPREF0833_10339, stv:V470_08735, synp:Syn7502_02178, ssv:SSU98_0443, sor:SOR_0063, sgw:D7D53_03910, salx:SALLE_v1c03860, sgw:D7D53_01530, sor:SOR_0188, sor:SOR_0187, ene:ENT_01630, stra:ATM98_06300, sor:SOR_1434, stv:V470_05360, ssa:SSA_0848, sor:SOR_0990, sor:SOR_0845, sor:SOR_0960